One subsystem of Lactobacillus fermentum F-6 (Tjmoutinho/Lactobacillus), a genome-scale metabolic model of Limosilactobacillus fermentum: 44 reactions and 44 genes.
The model file names no subsystems; reactions are grouped by the subsystem or pathway that their identifiers have in BiGG, VMH, KEGG or MetaCyc, so a group may be only a fragment of its pathway.

reaction | equation | compartment | EC | gene rule | PMID
ATP phosphohydrolase (protein-secreting) | H2O + ATP → ADP + Phosphate + H+ | cytosol | 3.6.1.15, 3.6.1.3, 3.6.1.5 | 767453_._3_._peg_._1838 or 767453_._3_._peg_._195 | -
guanosine-3',5'-bis(diphosphate) 3'-diphosphohydrolase | H2O + Guanosine 3',5'-bis(diphosphate) → PPi + GDP | cytosol | 3.1.7.2 | 767453_._3_._peg_._860 | -
ATP:AMP phosphotransferase | ATP + AMP + H+ ⇌ 2 ADP | cytosol | 2.7.4.3 | 767453_._3_._peg_._1658 | -
2'-Deoxyguanosine 5'-triphosphate:oxydized-thioredoxin 2'-oxidoreductase | GTP + trdrd → H2O + dGTP + trdox | cytosol | 1.17.4.2 | 767453_._3_._peg_._1505 | -
ATP:dGDP phosphotransferase | ATP + dGDP ⇌ ADP + dGTP | cytosol | 2.7.4.6 | 767453_._3_._peg_._1109 | -
ATP:deoxyguanosine 5'-phosphotransferase | ATP + Deoxyguanosine ⇌ ADP + H+ + dGMP | cytosol | 2.7.1.113 | ((767453_._3_._peg_._1469 or 767453_._3_._peg_._1702) and (767453_._3_._peg_._1469 or 767453_._3_._peg_._1702)) or (767453_._3_._peg_._1469 or 767453_._3_._peg_._1702) | -
ATP:(d)GMP phosphotransferase | ATP + H+ + dGMP ⇌ ADP + dGDP | cytosol | 2.7.4.12, 2.7.4.8 | 767453_._3_._peg_._1377 or 767453_._3_._peg_._1377 | -
Adenosine ribohydrolase | H2O + Adenosine ⇌ D-Ribose + Adenine | cytosol | 3.2.2.1, 3.2.2.7, 3.2.2.8 | 767453_._3_._peg_._1899 | -
Xanthosine ribohydrolase | H2O + Xanthosine ⇌ D-Ribose + XAN | cytosol | 3.2.2.1, 3.2.2.8 | 767453_._3_._peg_._1899 | -
Inosine ribohydrolase | H2O + Inosine ⇌ D-Ribose + HYXN | cytosol | 3.2.2.1, 3.2.2.2, 3.2.2.8 | 767453_._3_._peg_._1899 | -
Guanosine ribohydrolase | H2O + Guanosine ⇌ D-Ribose + Guanine | cytosol | 3.2.2.1, 3.2.2.8 | 767453_._3_._peg_._1899 | -
GMP:diphosphate 5-phospho-alpha-D-ribosyltransferase | PRPP + Guanine → PPi + H+ + GMP | cytosol | 2.4.2.22, 2.4.2.7, 2.4.2.8 | 767453_._3_._peg_._243 | -
inosine-5'-phosphate:NADP+ oxidoreductase (aminating) | NADPH + 2 H+ + GMP → NADP + NH3 + IMP | cytosol | 1.6.6.8, 1.7.1.7 | 767453_._3_._peg_._44 | -
IMP:L-aspartate ligase (GDP-forming) | GTP + L-Aspartate + IMP → Phosphate + GDP + 2 H+ + Adenylosuccinate | cytosol | 6.3.4.4 | 767453_._3_._peg_._45 | -
N6-(1,2-dicarboxyethyl)AMP AMP-lyase (fumarate-forming) | Adenylosuccinate ⇌ AMP + Fumarate | cytosol | 4.3.2.2 | 767453_._3_._peg_._122 or 767453_._3_._peg_._122 | -
1-(5'-Phosphoribosyl)-5-amino-4-(N-succinocarboxamide)-imidazole AMP-lyase | SAICAR ⇌ H+ + Fumarate + AICAR | cytosol | 4.3.2.2 | 767453_._3_._peg_._122 or 767453_._3_._peg_._122 | -
10-Formyltetrahydrofolate:5'-phosphoribosyl-5-amino-4-imidazolecarboxamide formyltransferase | 10-Formyltetrahydrofolate + AICAR ⇌ Tetrahydrofolate + FAICAR | cytosol | 2.1.2.3 | 767453_._3_._peg_._134 and 767453_._3_._peg_._134 | -
10-Formyltetrahydrofolate:5'-phosphoribosylglycinamide formyltransferase | 10-Formyltetrahydrofolate + GAR ⇌ H+ + Tetrahydrofolate + N-Formyl-GAR | cytosol | 2.1.2.2 | 767453_._3_._peg_._133 or 767453_._3_._peg_._133 | -
5'-Phosphoribosylformylglycinamide:L-glutamine amido-ligase (ADP-forming) | H2O + ATP + L-Glutamine + N-Formyl-GAR → ADP + Phosphate + L-Glutamate + H+ + 5'-Phosphoribosylformylglycinamidine | cytosol | 6.3.5.3 | 767453_._3_._peg_._128 and 767453_._3_._peg_._129 and 767453_._3_._peg_._130 | -
2-(Formamido)-N1-(5-phosphoribosyl)acetamidine cyclo-ligase (ADP-forming) | ATP + 5'-Phosphoribosylformylglycinamidine ⇌ ADP + Phosphate + H+ + AIR | cytosol | 6.3.3.1 | 767453_._3_._peg_._132 or 767453_._3_._peg_._132 | -
IMP 1,2-hydrolase (decyclizing) | H2O + IMP ⇌ FAICAR | cytosol | 2.1.2.3, 3.5.4.10 | 767453_._3_._peg_._134 and 767453_._3_._peg_._134 | -
IMP:NAD+ oxidoreductase | H2O + NAD + IMP ⇌ NADH + H+ + XMP | cytosol | 1.1.1.205 | 767453_._3_._peg_._83 | -
ATP:GMP phosphotransferase | ATP + H+ + GMP ⇌ ADP + GDP | cytosol | 2.7.4.8 | 767453_._3_._peg_._1377 or 767453_._3_._peg_._1377 | -
Guanine aminohydrolase | H2O + H+ + Guanine → NH3 + XAN | cytosol | 3.5.4.3 | 767453_._3_._peg_._1125 | -
XMP:pyrophosphate phosphoribosyltransferase | PRPP + XAN → PPi + H+ + XMP | cytosol | 2.4.2.22, 2.4.2.8 | 767453_._3_._peg_._243 or 767453_._3_._peg_._1632 | -
IMP:diphosphate phospho-D-ribosyltransferase | PRPP + HYXN → PPi + H+ + IMP | cytosol | 2.4.2.8 | 767453_._3_._peg_._243 | -
AMP:diphosphate phospho-D-ribosyltransferase | PRPP + Adenine → PPi + AMP + H+ | cytosol | 2.4.2.7, 2.4.2.8 | 767453_._3_._peg_._655 or 767453_._3_._peg_._997 | -
5-phosphoribosylamine:diphosphate phospho-alpha-D-ribosyltransferase (glutamate-amidating) | H2O + L-Glutamine + PRPP → PPi + L-Glutamate + H+ + 5-Phosphoribosylamine | cytosol | 2.4.2.14 | 767453_._3_._peg_._131 | -
5-Phospho-D-ribosylamine:glycine ligase (ADP-forming) | ATP + Glycine + 5-Phosphoribosylamine → ADP + Phosphate + H+ + GAR | cytosol | 6.3.4.13 | 767453_._3_._peg_._137 | -
ATP:GDP phosphotransferase | ATP + GDP ⇌ ADP + GTP | cytosol | 2.7.4.6 | 767453_._3_._peg_._1109 | -
1-(5-Phosphoribosyl)-5-amino-4-carboxyimidazole:L-aspartate ligase (ADP-forming) | ATP + L-Aspartate + 5'-Phosphoribosyl-4-carboxy-5-aminoimidazole → ADP + Phosphate + H+ + SAICAR | cytosol | 6.3.2.6 | 767453_._3_._peg_._127 or 767453_._3_._peg_._132 | -
ATP:IDP phosphotransferase | ATP + IDP ⇌ ADP + ITP | cytosol | 2.7.4.6 | 767453_._3_._peg_._1109 | -
ADPribose ribophosphohydrolase | H2O + ADPribose → AMP + 2 H+ + ribose-5-phosphate | cytosol | 3.6.1.-, 3.6.1.13, 3.6.1.21 | 767453_._3_._peg_._1298 or 767453_._3_._peg_._606 | -
ATP:deoxyadenosine 5'-phosphotransferase | ATP + Deoxyadenosine ⇌ ADP + H+ + dAMP | cytosol | 2.7.1.76 | (767453_._3_._peg_._1469 or 767453_._3_._peg_._1702) and (767453_._3_._peg_._1469 or 767453_._3_._peg_._1702) | -
ATP:dAMP phosphotransferase | ATP + H+ + dAMP ⇌ ADP + dADP | cytosol | 2.7.4.11, 2.7.4.3 | 767453_._3_._peg_._1658 | -
ATP:dADP phosphotransferase | ATP + dADP ⇌ ADP + dATP | cytosol | 2.7.4.6 | 767453_._3_._peg_._1109 | -
2'-Deoxyadenosine 5'-diphosphate:oxidized-thioredoxin 2'-oxidoreductase | ADP + trdrd → H2O + dADP + trdox | cytosol | 1.17.4.1 | (767453_._3_._peg_._1863 or 767453_._3_._peg_._1864 or 767453_._3_._peg_._300) and (767453_._3_._peg_._1865 or 767453_._3_._peg_._301) and (767453_._3_._peg_._1866 or 767453_._3_._peg_._1954) | -
ATP:GTP 3'-diphosphotransferase | ATP + GTP ⇌ AMP + 2 H+ + Guanosine 5'-triphosphate,3'-diphosphate | cytosol | 2.7.6.5 | 767453_._3_._peg_._860 or (767453_._3_._peg_._1831 or 767453_._3_._peg_._581) | -
ATP:adenosine 5'-phosphotransferase | ATP + Adenosine ⇌ ADP + AMP + H+ | cytosol | 2.7.1.20, 2.7.1.74 | 767453_._3_._peg_._1439 | -
2'-Deoxyguanosine 5'-diphosphate:oxidized-thioredoxin 2'-oxidoreductase | GDP + trdrd → H2O + dGDP + trdox | cytosol | 1.17.4.1 | (767453_._3_._peg_._1863 or 767453_._3_._peg_._1864 or 767453_._3_._peg_._300) and (767453_._3_._peg_._1865 or 767453_._3_._peg_._301) and (767453_._3_._peg_._1866 or 767453_._3_._peg_._1954) | -
ATP:carbamate phosphotransferase | ATP + CO2 + NH3 ⇌ ADP + 2 H+ + Carbamoylphosphate | cytosol | 2.7.2.2 | 767453_._3_._peg_._178 or 767453_._3_._peg_._179 or 767453_._3_._peg_._321 | -
5-Hydroxyisourate amidohydrolase | H2O + 5-Hydroxyisourate → H+ + 5-Hydroxy-2-oxo-4-ureido-2,5-dihydro-1H-imidazole-5-carboxylate | cytosol | 3.5.2.17 | 767453_._3_._peg_._1325 | -
rxn04457 | 5-Hydroxy-2-oxo-4-ureido-2,5-dihydro-1H-imidazole-5-carboxylate → CO2 + (R)-Allantoin | cytosol | - | - | -
2'-Deoxyadenosine 5'-triphosphate:oxydized-thioredoxin 2'-oxidoreductase | ATP + trdrd → H2O + dATP + trdox | cytosol | 1.17.4.2 | 767453_._3_._peg_._1505 | -

Subsystem: Purine metabolism